Selenocompound metabolism in Ruminococcus obeum A2-162
Subsystem of Path2Models BMID000000142738, a genome-scale metabolic model of Ruminococcus obeum A2-162. It holds 6 reactions and 6 genes.
The model assigns no subsystems; reactions are grouped by the KEGG pathway of their KEGG reaction, so a group may be only a fragment of its pathway. Arrows are two-way because the pipeline did not curate directions.

reaction | equation | compartment | EC | gene rule | PMID
Hydrogen selenide:NADP+ oxidoreductase | 2 H(+) + 3 H2O + 3 NADP(+) + hydrogen selenide ⇌ 5 H(+) + selenous acid + 3 NADPH | intracellular | 1.8.1.2, 1.8.1.9 | CK5_01260 or CK5_03190 | -
selenite:reduced acceptor oxidoreductase | selenic acid + AH2 ⇌ selenous acid + H2O + an oxidized electron acceptor | intracellular | 1.97.1.9 | CK5_30740 | -
ATP:selenide, water phosphotransferase | H2O + ATP + hydrogen selenide ⇌ H(+) + selenophosphate + AMP + phosphate | intracellular | 2.7.9.3 | CK5_23830 | -
Selenomethionine:tRNAMet ligase (AMP-forming) | diphosphate(3-) + AMP + Sem-tRNA(Met) ⇌ L-selenomethionine + ATP + tRNA(Met) | intracellular | 6.1.1.10 | CK5_01170 | -
5-methyltetrahydropteroyltri-L-glutamate:L-selenohomocysteine Se-methyltransferase | 5 H(+) + L-selenomethionine + tetrahydropteroyltri-L-glutamate(4-) ⇌ 5 H(+) + selenohomocysteine + 5-methyltetrahydropteroyltri-L-glutamate(4-) | intracellular | 2.1.1.13, 2.1.1.14 | CK5_23710 | -
methaneselenol:NADP+ oxidoreductase | 2 H2O + 2 NADP(+) + methylselenol ⇌ 2 H(+) + Methylselenic acid + 2 NADPH | intracellular | 1.8.1.9 | CK5_01260 or CK5_03190 | -

Genes: CK5_01260, CK5_03190, CK5_23830, CK5_01170, CK5_30740, CK5_23710